A KEGG organism pathway
Organism: Aggregatibacter actinomycetemcomitans 624 (Prokaryotes > Bacteria > other Gammaproteobacteria > Aggregatibacter)
The steps and any description are KEGG's general ones. This genome's genes are matched to them by orthology.

[Reaction sequence 1]
Step 1: L-Aspartate => 4-Phospho-L-aspartate. ATP + L-Aspartate <=> ADP + 4-Phospho-L-aspartate (R00480, EC 2.7.2.4). Catalysed by bifunctional aspartokinase / homoserine dehydrogenase 1: thrA (ACT75_02885).
Step 2: 4-Phospho-L-aspartate => L-Aspartate 4-semialdehyde. L-Aspartate 4-semialdehyde + Orthophosphate + NADP+ <=> 4-Phospho-L-aspartate + NADPH + H+ (R02291, EC 1.2.1.11). Catalysed by aspartate-semialdehyde dehydrogenase: ACT75_06645.
Step 3: L-Aspartate 4-semialdehyde <=> L-Homoserine. L-Homoserine + NAD+ <=> L-Aspartate 4-semialdehyde + NADH + H+ (R01773, EC 1.1.1.3). Catalysed by bifunctional aspartokinase / homoserine dehydrogenase 1: thrA. Alternatively: L-Homoserine + NADP+ <=> L-Aspartate 4-semialdehyde + NADPH + H+ (R01775, EC 1.1.1.3). Catalysed by bifunctional aspartokinase / homoserine dehydrogenase 1: thrA.
Step 4: L-Homoserine => O-Phospho-L-homoserine. ATP + L-Homoserine <=> ADP + O-Phospho-L-homoserine (R01771, EC 2.7.1.39). Catalysed by homoserine kinase: ACT75_02890.
Step 5: O-Phospho-L-homoserine => L-Threonine. O-Phospho-L-homoserine + H2O <=> L-Threonine + Orthophosphate (R01466, EC 4.2.3.1). Catalysed by threonine synthase: ACT75_02900.

[Reaction sequence 2]
Step 1: 3-Phospho-D-glycerate <=> 3-Phosphonooxypyruvate. 3-Phospho-D-glycerate + NAD+ <=> 3-Phosphonooxypyruvate + NADH + H+ (R01513, EC 1.1.1.95). Catalysed by D-3-phosphoglycerate dehydrogenase / 2-oxoglutarate reductase: ACT75_03545.
Step 2: 3-Phosphonooxypyruvate <=> O-Phospho-L-serine. O-Phospho-L-serine + 2-Oxoglutarate <=> 3-Phosphonooxypyruvate + L-Glutamate (R04173, EC 2.6.1.52). Catalysed by phosphoserine aminotransferase: ACT75_02065.
Step 3: O-Phospho-L-serine => L-Serine. O-Phospho-L-serine + H2O <=> L-Serine + Orthophosphate (R00582, EC 3.1.3.3). Catalysed by phosphoserine phosphatase: ACT75_03620.

[Further reactions]
Glycine <=> L-Serine. 5,10-Methylenetetrahydrofolate + Glycine + H2O <=> Tetrahydrofolate + L-Serine (R00945, EC 2.1.2.1). Catalysed by glycine hydroxymethyltransferase: glyA (ACT75_09590).
L-Serine => Pyruvate. L-Serine <=> Pyruvate + Ammonia (R00220, EC 4.3.1.17). Catalysed by L-serine dehydratase: ACT75_03400.
Dihydrolipoylprotein => Lipoylprotein. Dihydrolipoylprotein + NAD+ <=> Lipoylprotein + NADH + H+ (R03815, EC 1.8.1.4). Catalysed by dihydrolipoyl dehydrogenase: ACT75_01210.
L-Allothreonine => L-2-Amino-3-oxobutanoic acid. L-Allothreonine + NADP+ <=> L-2-Amino-3-oxobutanoic acid + NADPH + H+ (R10851, EC 1.1.1.381). Catalysed by 3-hydroxy acid dehydrogenase / malonic semialdehyde reductase: ACT75_11390.
L-Serine => Phosphatidylserine. CDP-diacylglycerol + L-Serine <=> CMP + Phosphatidylserine (R01800, EC 2.7.8.8). Catalysed by CDP-diacylglycerol---serine O-phosphatidyltransferase: pssA (ACT75_04385).
L-Serine => L-Tryptophan. L-Serine + Indoleglycerol phosphate <=> L-Tryptophan + D-Glyceraldehyde 3-phosphate + H2O (R02722, EC 4.2.1.20). Catalysed by tryptophan synthase alpha chain: ACT75_11380; tryptophan synthase beta chain: ACT75_11385.
D-Glycerate <=> Hydroxypyruvate. D-Glycerate + NAD+ <=> Hydroxypyruvate + NADH + H+ (R01388, EC 1.1.1.29). Catalysed by glycerate dehydrogenase: ACT75_10735.
D-Glycerate => 2-Phospho-D-glycerate. D-Glycerate + ATP <=> 2-Phospho-D-glycerate + ADP (R08572, EC 2.7.1.165). Catalysed by glycerate 2-kinase: ACT75_07400.
2-Phospho-D-glycerate <=> 3-Phospho-D-glycerate (R01518, EC 5.4.2.11). Catalysed by 2,3-bisphosphoglycerate-dependent phosphoglycerate mutase: gpmA (ACT75_08505).

This pathway is Glycine, serine and threonine metabolism - Aggregatibacter actinomycetemcomitans 624.
KEGG pathway aact00260
Class: Metabolism > Amino acid metabolism

[Modules complete in this genome]
Serine biosynthesis, glycerate-3P => serine (M00020)
Threonine biosynthesis, aspartate => homoserine => threonine (M00018)
